Primary bile acid biosynthesis in Candidatus Methanomassiliicoccus intestinalis (metagenomic species pangenome msp_0896)
Subsystem of Gut microbiome atlas model msp_0896, a genome-scale metabolic model of Candidatus Methanomassiliicoccus intestinalis (metagenomic species pangenome msp_0896). It holds 4 reactions.
The model file names no subsystems; reactions are grouped by the subsystem or pathway that their identifiers have in BiGG, VMH, KEGG or MetaCyc, so a group may be only a fragment of its pathway.

1. Taurocholate amidohydrolase (rxn02015), EC 3.5.1.24
   H2O + Taurocholate <-> Taurine + Cholate  (cytosol)

2. chenodeoxycholoyltaurine amidohydrolase (rxn02796), EC 3.5.1.24, 3.5.1.74
   H2O + Taurochenodeoxycholate <-> Taurine + Chenodiol  (cytosol)

3. Glycochenodeoxycholate amidohydrolase (rxn02795), EC 3.5.1.24
   H2O + Glycochenodeoxycholate <-> Glycine + Chenodiol  (cytosol)

4. Glycocholate amidohydrolase (rxn04068), EC 3.5.1.24
   H2O + Glycocholate <-> Glycine + Cholate  (cytosol)